AGORA2 Acinetobacter baumannii AB4A3: Ubiquinone and other terpenoid-quinone biosynthesis
Organism: Acinetobacter baumannii AB4A3
20 reactions and 8 genes.

1. oxidoreductase, EC 1.14.13.-
   2-Octaprenyl-3-methyl-6-methoxy-1,4-benzoquinone + NADPH + O2 => H2O + NADP+ + 2-Octaprenyl-3-methyl-5-hydroxy-6-methoxy-1,4-benzoquinone  (cytosol)
   Genes: 1222032.3.2876_16.peg
   MetaNetX MNXR60025

2. 3-demethylubiquinone-9 3-o-methyltransferase, EC 2.1.1.64
   S-Adenosyl-L-methionine + 2-Octaprenyl-3-methyl-5-hydroxy-6-methoxy-1,4-benzoquinone <=> S-Adenosyl-L-homocysteine + Ubiquinone-8  (cytosol)
   Genes: 1222032.3.2781_11.peg or 1222032.3.2781_11.peg
   MetaNetX MNXR85363

3. S-adenosylmethione:2-demthylmenaquinone methyltransferase (menaquinone 8)
   2-Demethylmenaquinone 8 + S-Adenosyl-L-methionine <=> S-Adenosyl-L-homocysteine + H+ + Menaquinone 8  (cytosol)
   Genes: 1222032.3.955.peg
   MetaNetX MNXR68360

4. Chorismate pyruvate lyase, EC 4.1.3.40
   chorismate => 4-hydroxybenzoate + Pyruvate  (cytosol)
   Genes: 1222032.3.3082_1.peg
   MetaNetX MNXR1161

5. Hydroxybenzoate octaprenyltransferase, EC 2.5.1.39
   4-hydroxybenzoate + all-trans-Octaprenyl diphosphate => 3-Octaprenyl-4-hydroxybenzoate + Diphosphate  (cytosol)
   Genes: 1222032.3.3081_4.peg
   MetaNetX MNXR55621

6. Octaprenyl-hydroxybenzoate decarboxylase, EC 4.1.1.-
   3-Octaprenyl-4-hydroxybenzoate + H+ => 2-Octaprenylphenol + CO2  (cytosol)
   Genes: 1222032.3.952_7.peg
   MetaNetX MNXR3978

7. 2-Octaprenylphenol hydroxylase (anaerobic)
   2-Octaprenylphenol + 2 ATP + 3 H2O + NAD+ => 2-Octaprenyl-6-hydroxyphenol + 2 ADP + 3 H+ + NADH + 2 phosphate  (cytosol)
   MetaNetX MNXR3981

8. 2-octaprenyl-6-hydroxyphenol methylase, EC 2.1.1.222, 2.1.1.64
   2-Octaprenyl-6-hydroxyphenol + S-Adenosyl-L-methionine => 2-Octaprenyl-6-methoxyphenol + S-Adenosyl-L-homocysteine + H+  (cytosol)
   Genes: 1222032.3.2781_11.peg or 1222032.3.2781_11.peg
   MetaNetX MNXR3953

9. 2-octaprenyl-6-methoxyphenol hydroxylase, EC 1.14.13.-
   2-Octaprenyl-6-methoxyphenol + O2 => 2-Octaprenyl-6-methoxy-1,4-benzoquinone + H2O  (cytosol)
   Genes: 1222032.3.2875.peg
   MetaNetX MNXR80794

10. 2-octaprenyl-6-methoxyphenol hydroxylase (anaerobic), EC 1.14.13.-
   2-Octaprenyl-6-methoxyphenol + 2 ATP + 3 H2O + NAD+ => 2-Octaprenyl-6-methoxy-1,4-benzoquinol + 2 ADP + 3 H+ + NADH + 2 phosphate  (cytosol)

11. 2-Octaprenyl-6-methoxy-benzoquinol methylase, EC 2.1.1.201
   2-Octaprenyl-6-methoxy-1,4-benzoquinol + S-Adenosyl-L-methionine => 2-Octaprenyl-3-methyl-6-methoxy- 1,4-benzoquinol + S-Adenosyl-L-homocysteine + H+  (cytosol)
   MetaNetX MNXR69584

12. 2-Octaprenyl-3-methyl-6-methoxy-1,4-benzoquinol hydroxylase (anaerobic), EC 1.14.13.-
   2-Octaprenyl-3-methyl-6-methoxy- 1,4-benzoquinol + 2 ATP + 3 H2O + NAD+ => 2-Octaprenyl-3-methyl-5-hydroxy-6-methoxy-1,4-benzoquinol + 2 ADP + 3 H+ + NADH + 2 phosphate  (cytosol)
   MetaNetX MNXR69587

13. 3-Dimethylubiquinonol 3-methyltransferase, EC 2.1.1.64
   2-Octaprenyl-3-methyl-5-hydroxy-6-methoxy-1,4-benzoquinol + S-Adenosyl-L-methionine => S-Adenosyl-L-homocysteine + H+ + Ubiquinol-8  (cytosol)
   MetaNetX MNXR1632

14. 2 succinyl 6 hydroxy 2 4 cyclohexadiene 1 carboxylate synthase, EC 4.2.99.20, 2.2.1.9
   2-Oxoglutarate + H+ + Isochorismate <=> 2-Succinyl-6-hydroxy-2,4-cyclohexadiene-1-carboxylate + CO2 + Pyruvate  (cytosol)
   MetaNetX MNXR27537

15. O-succinylbenzoate-CoA synthase, EC 4.2.1.-
   2-Succinyl-6-hydroxy-2,4-cyclohexadiene-1-carboxylate => H2O + o-Succinylbenzoate  (cytosol)
   MetaNetX MNXR4945

16. o-succinylbenzoate-CoA ligase, EC 6.2.1.26
   ATP + CoA + o-Succinylbenzoate => AMP + Diphosphate + O-Succinylbenzoyl-CoA  (cytosol)
   MetaNetX MNXR4944

17. naphthoate synthase, EC 4.1.3.36
   O-Succinylbenzoyl-CoA => CoA + 1,4-Dihydroxy-2-naphthoate  (cytosol)
   MetaNetX MNXR3857

18. 1,4-dihydroxy-2-naphthoate octaprenyltransferase, EC 2.5.1.74
   1,4-Dihydroxy-2-naphthoate + H+ + all-trans-Octaprenyl diphosphate => 2-Demethylmenaquinol 8 + CO2 + Diphosphate  (cytosol)
   MetaNetX MNXR55224

19. S-adenosylmethione:2-demthylmenaquinole methyltransferase (menaquinone 8), EC 2.1.1.163
   2-Demethylmenaquinol 8 + S-Adenosyl-L-methionine => S-Adenosyl-L-homocysteine + H+ + Menaquinol 8  (cytosol)
   MetaNetX MNXR710

20. isochorismate synthase, EC 5.4.99.6
   chorismate <=> Isochorismate  (cytosol)
   Genes: B821_RS0100030
   MetaNetX MNXR3070